One subsystem of YL45 (AGStecher/OMM12-Resource), a genome-scale metabolic model of Turicimonas muris: 5 reactions and 3 genes.

- NH3 + ATP + Deamido-NAD => PPi + 2 H+ + NAD + AMP in the cytosol. deamido-NAD+:ammonia ligase (AMP-forming) (EC 6.3.5.1), encoded by QQQ96294_1.
- H2O + ATP + L-Glutamine + Deamido-NAD => PPi + 2 H+ + NAD + L-Glutamate + AMP in the cytosol. Deamido-NAD+:L-glutamine amido-ligase (AMP-forming) (EC 6.3.5.1), encoded by QQQ96294_1.
- H2O + Nicotinamide => NH3 + Niacin in the cytosol. Nicotinamide amidohydrolase (EC 3.5.1.19), encoded by QQQ95976_1.
- PRPP + Niacin => PPi + Nicotinate ribonucleotide in the cytosol. Nicotinate D-ribonucleotide:diphosphate phosphoribosyltransferase (EC 6.3.4.21, 2.4.2.11), encoded by QQQ96684_1.
- H2O + ATP + PRPP + Niacin => PPi + Phosphate + H+ + ADP + Nicotinate ribonucleotide in the cytosol. nicotinic acid mononucleotide pyrophosphorylase (EC 6.3.4.21, 2.4.2.11), encoded by QQQ96684_1.

Subsystem: NAD salvage pathway V (PNC V cycle)